One subsystem of Path2Models BMID000000141595, a genome-scale metabolic model of Nitratifractor salsuginis (strain DSM 16511 / JCM 12458 / E9I37-1): 23 reactions and 63 genes.
The model assigns no subsystems; reactions are grouped by the KEGG pathway of their KEGG reaction, so a group may be only a fragment of its pathway. Arrows are two-way because the pipeline did not curate directions.

reaction | equation | compartment | EC | gene rule | PMID
Succinate:CoA ligase (ADP-forming) | ADP + phosphate + succinyl-CoA(5-) <-> CoA + succinate(2-) + ATP | intracellular | 6.2.1.4, 6.2.1.5 | Nitsa_0359 or Nitsa_0360 | -
Succinate:(acceptor) oxidoreductase | H(+) + succinate(2-) + FAD <-> H(+) + FADH2 + fumarate(2-) | intracellular | 1.3.5.1, 1.3.99.1 | Nitsa_0238 or Nitsa_0239 or Nitsa_1071 or Nitsa_1072 or Nitsa_1312 or Nitsa_1313 or Nitsa_1314 | -
(S)-malate hydro-lyase (fumarate-forming) | H2O + fumarate(2-) <-> (S)-malate | intracellular | 4.2.1.2 | Nitsa_0357 or Nitsa_0358 or MetaCyc_GHWN_371_MONOMER | -
(S)-malate:NAD+ oxidoreductase | H(+) + NADH(2-) + oxaloacetate <-> NAD(+) + (S)-malate | intracellular | 1.1.1.299, 1.1.1.37, 1.1.1.38 | Nitsa_0356 or MetaCyc_GHWN_370_MONOMER | -
succinyl-CoA:malate CoA-transferase | succinyl-CoA(5-) + (S)-malate <-> (S)-malyl-CoA + succinate(2-) | intracellular | 2.8.3.- | Nitsa_0359 or Nitsa_0360 | -
5-methyltetrahydrofolate:NAD+ oxidoreductase | H(+) + NADH(2-) + (6R)-5,10-methylenetetrahydrofolate <-> 5-methyltetrahydrofolate(2-) + NAD(+) | intracellular | 1.5.1.20 | MetaCyc_GHWN_1293_MONOMER | -
isocitrate hydro-lyase (cis-aconitate-forming) | H2O + cis-aconitate(3-) <-> isocitrate(3-) | intracellular | 4.2.1.3 | Nitsa_0783 | -
Isocitrate:NADP+ oxidoreductase (decarboxylating) | CO(2) + 2-oxoglutarate + NADPH <-> NADP(+) + isocitrate(3-) | intracellular | 1.1.1.42 | Nitsa_0355 | -
5,10-methylenetetrahydrofolate:NADP+ oxidoreductase | (6R)-5,10-methylenetetrahydrofolate + NADP(+) <-> (6R)-5,10-methenyltetrahydrofolate + NADPH | intracellular | 1.5.1.5 | Nitsa_1119 or MetaCyc_GHWN_1149_MONOMER | -
5,10-Methenyltetrahydrofolate 5-hydrolase (decyclizing) | H2O + (6R)-5,10-methenyltetrahydrofolate <-> H(+) + 10-formyltetrahydrofolate(2-) | intracellular | 3.5.4.9, 6.3.4.3 | Nitsa_1119 or MetaCyc_GHWN_1149_MONOMER | -
Formate:tetrahydrofolate ligase (ADP-forming) | ATP + formate + (6S)-5,6,7,8-tetrahydrofolate <-> 10-formyltetrahydrofolate(2-) + ADP + phosphate | intracellular | 3.5.4.9, 6.3.4.3 | Nitsa_0243 or Nitsa_0246 or Nitsa_0722 or MetaCyc_GHWN_1149_MONOMER | -
formate:NADP+ oxidoreductase | formate + NADP(+) <-> CO(2) + NADPH | intracellular | 1.2.1.2, 1.2.1.43 | Nitsa_0162 or Nitsa_0660 | -
pyruvate:ferredoxin 2-oxidoreductase (CoA-acetylating) | H(+) + CO(2) + reduced ferredoxin + acetyl-CoA(4-) <-> CoA + oxidized ferredoxin + pyruvate | intracellular | 1.2.7.-, 1.2.7.1 | Nitsa_1747 or Nitsa_1748 or Nitsa_1749 or Nitsa_1750 or Nitsa_0970 or Nitsa_0996 or Nitsa_0997 or Nitsa_0998 or Nitsa_1000 or MetaCyc_GHWN_1787_MONOMER or MetaCyc_GHWN_1788_MONOMER | -
2-oxoglutarate:ferredoxin oxidoreductase (decarboxylating) | 2 H(+) + CO(2) + 2 reduced ferredoxin + succinyl-CoA(5-) <-> CoA + 2 oxidized ferredoxin + 2-oxoglutarate | intracellular | 1.2.7.3 | Nitsa_0370 or Nitsa_0371 or Nitsa_0372 or Nitsa_0373 or Nitsa_0970 or Nitsa_1000 | -
Pyruvate:carbon-dioxide ligase (ADP-forming) | pyruvate + ATP + bicarbonate <-> H(+) + oxaloacetate + ADP + phosphate | intracellular | 6.4.1.1 | Nitsa_1256 or Nitsa_1255 or Nitsa_1257 | -
acetyl-CoA:oxaloacetate C-acetyltransferase [(pro-S)-carboxymethyl-forming, ADP-phosphorylating] | CoA + citrate + ATP <-> acetyl-CoA(4-) + oxaloacetate + ADP + phosphate | intracellular | 2.3.3.8, 4.1.3.6 | Nitsa_0576 or Nitsa_0577 or Nitsa_1267 or Nitsa_1076 or MetaCyc_GHWN_593_MONOMER or MetaCyc_GHWN_594_MONOMER | -
Acetate:CoA ligase (AMP-forming) | diphosphate(3-) + AMP + acetyl-CoA(4-) <-> CoA + acetate + ATP | intracellular | 6.2.1.1 | Nitsa_1064 or MetaCyc_GHWN_1093_MONOMER | -
ATP:acetate phosphotransferase | acetyl phosphate(2-) + ADP <-> acetate + ATP | intracellular | 2.7.2.1, 2.7.2.15 | Nitsa_0758 or MetaCyc_GHWN_780_MONOMER | -
acetyl-CoA:phosphate acetyltransferase | CoA + acetyl phosphate(2-) <-> acetyl-CoA(4-) + phosphate | intracellular | 2.3.1.8 | Nitsa_0757 or MetaCyc_GHWN_779_MONOMER | -
Acetyl-CoA:carbon-dioxide ligase (ADP-forming) | H(+) + malonyl-CoA(5-) + ADP + phosphate <-> acetyl-CoA(4-) + ATP + bicarbonate | intracellular | 6.4.1.2 | Nitsa_0525 or Nitsa_1029 or Nitsa_2000 or Nitsa_2001 | -
phosphate:oxaloacetate carboxy-lyase (adding phosphate;phosphoenolpyruvate-forming) | H(+) + oxaloacetate + phosphate <-> CO(2) + H2O + phosphoenolpyruvate | intracellular | 4.1.1.31 | Nitsa_1254 | -
ATP:pyruvate,water phosphotransferase | H2O + pyruvate + ATP <-> 2 H(+) + AMP + phosphoenolpyruvate + phosphate | intracellular | 2.7.9.2 | Nitsa_0967 or Nitsa_1913 or MetaCyc_GHWN_994_MONOMER | -
citrate hydro-lyase (cis-aconitate-forming) | H2O + cis-aconitate(3-) <-> citrate | intracellular | 4.2.1.3, 4.2.1.4 | Nitsa_0783 or MetaCyc_GHWN_808_MONOMER | -

Genes: Nitsa_1747, Nitsa_1748, Nitsa_1749, Nitsa_1750, Nitsa_0970, Nitsa_0996, Nitsa_0997, Nitsa_0998, Nitsa_1000, MetaCyc_GHWN_1787_MONOMER, MetaCyc_GHWN_1788_MONOMER, Nitsa_1064, MetaCyc_GHWN_1093_MONOMER, Nitsa_0370, Nitsa_0371, Nitsa_0372, Nitsa_0373, Nitsa_0359, Nitsa_0360, Nitsa_0576, Nitsa_0577, Nitsa_1267, Nitsa_1076, MetaCyc_GHWN_593_MONOMER, MetaCyc_GHWN_594_MONOMER, Nitsa_0357, Nitsa_0358, MetaCyc_GHWN_371_MONOMER, Nitsa_0783, MetaCyc_GHWN_808_MONOMER, Nitsa_0356, MetaCyc_GHWN_370_MONOMER, Nitsa_1256, Nitsa_1255, Nitsa_1257, Nitsa_0757, MetaCyc_GHWN_779_MONOMER, Nitsa_0758, MetaCyc_GHWN_780_MONOMER, Nitsa_0355, Nitsa_0967, Nitsa_1913, MetaCyc_GHWN_994_MONOMER, Nitsa_0525, Nitsa_1029, Nitsa_2000, Nitsa_2001, Nitsa_0238, Nitsa_0239, Nitsa_1071, Nitsa_1072, Nitsa_1312, Nitsa_1313, Nitsa_1314, Nitsa_1119, MetaCyc_GHWN_1149_MONOMER, Nitsa_0162, Nitsa_0660, Nitsa_0243, Nitsa_0246, Nitsa_0722, Nitsa_1254, MetaCyc_GHWN_1293_MONOMER

Subsystem: Carbon fixation pathways in prokaryotes